111015.3 (emmamglass/ProbioticsAndWomensHealth), a genome-scale metabolic model of Actinomyces radicidentis: subsystems with one or two reactions
The model file names no subsystems; reactions are grouped by the subsystem or pathway that their identifiers have in BiGG, VMH, KEGG or MetaCyc, so a group may be only a fragment of its pathway.
The model names genes by KEGG entries, such as ard:AXF14_05295. These are probably homologs, not this organism's own genes.

1. Phosphoenolpyruvate:glycerone phosphotransferase, EC 2.7.1.121
   Phosphoenolpyruvate + Glycerone -> Pyruvate + Glycerone-phosphate  (cytosol)
   Genes: ard:AXF14_05295 or ard:AXF14_06990 or ard:AXF14_08580 or ard:AXF14_05305 or labt:FIU93_29430 or ard:AXF14_08585 or mant:BHD05_11420 or parr:EOJ32_14045 or ard:AXF14_05300 or ard:AXF14_06985
Subsystem: glycerol degradation V

1. Carbonic acid hydro-lyase, EC 4.2.1.1
   H2CO3 + H+ <-> H2O + CO2  (cytosol)
   Genes: ard:AXF14_07760 or acal:BUM88_18115 or ard:AXF14_02560
Subsystem: cyanate degradation

1. Acyl-Coa Oxidase, EC 1.3.3.6
   O2 + Hexanoyl-CoA -> H2O2 + (2E)-Hexenoyl-CoA  (cytosol)
   Genes: fnu:FN1424
Subsystem: fatty acid beta-oxidation II (peroxisome)

1. rxn04527
   (S)-DNPA + 2 H+ <-> 5-Deoxodihydrokalafungin  (cytosol)
   Genes: sdv:BN159_2506
2. R09354
   Plicamycin -> 4'-keto-mithramycin + 2 H+  (cytosol)
   Genes: ag:CAK50787
Subsystem: Biosynthesis of type II polyketide products

1. epsilon-Caprolactone lactonohydrolase, EC 3.1.1.-, 3.1.1.17
   2-Oxepanone + H2O -> 6-Hydroxyhexanoate + H+  (cytosol)
   Genes: mhey:H2LOC_009330 or pla:Plav_1797 or kphy:AOZ06_24390 or psl:Psta_4204
2. N-cyclohexylformamide hydro-lyase, EC 4.2.1.103
   N-Cyclohexylformamide + H+ <-> Cyclohexyl isocyanide + H2O  (cytosol)
   Genes: paej:H70737_11425
Subsystem: Caprolactam degradation

1. GDPmannose:dolichyl-phosphate O-beta-D-mannosyltransferase, EC 2.4.1.83
   GDP-mannose + Dolichyl phosphate + H+ <-> Dolichyl phosphate D-mannose + GDP  (cytosol)
   Genes: mich:FJK98_17870 or hals:D7D81_14135 or mba:Mbar_A1132 or ard:AXF14_10715 or oai:OLEAN_C32750 or fnu:FN1094
Subsystem: N-Glycan biosynthesis

1. ALAR, EC 5.1.1.1
   L-Alanine <-> D-Alanine  (cytosol)
   Genes: rrs:RoseRS_2559 or ard:AXF14_07375 or tmai:FVE67_08825
2. ALAALAr, EC 6.3.2.4
   ATP + 2 D-Alanine -> ADP + Phosphate + H+ + Ala-Ala  (cytosol)
   Genes: actw:F7P10_33680 or ard:AXF14_04750 or ard:AXF14_12515
Subsystem: D-Alanine metabolism

1. rxn07573, EC 1.1.1.-
   3-Oxostearoyl-CoA + NADPH + H+ <-> 3-Hydroxystearoyl-CoA + NADP  (cytosol)
   Genes: ard:AXF14_09290 or dwd:DSCW_59070 or gli:GLN3_16720 or ard:AXF14_00990 or ard:AXF14_11680 or mrd:Mrad2831_5771
Subsystem: Biosynthesis of unsaturated fatty acids

1. 4-amino-5-aminomethyl-2-methylpyrimidine aminohydrolase, EC 3.5.99.2
   NH3 + Toxopyrimidine -> (4-amino-2-methylpyrimidin-5-yl)methanaminium + H2O + H+  (cytosol)
   Genes: ard:AXF14_11530
Subsystem: base-degraded thiamine salvage

1. Alcohol:Nad+ Oxidoreductase, EC 1.1.1.1
   (2-Naphthyl)methanol + NAD <-> 2-Naphthaldehyde + NADH + H+  (cytosol)
   Genes: reh:H16_B1699 or blf:BLIF_0541 or ret:RHE_CH00460 or afs:AFR_08615
2. 1-Hydroxymethylnaphthalene:Nad+ Oxidoreductase, EC 1.1.1.1
   1-Naphthalenemethanol + NAD <-> 1-Naphthaldehyde + NADH + H+  (cytosol)
   Genes: reh:H16_B1699 or blf:BLIF_0541 or ret:RHE_CH00460 or afs:AFR_08615
Subsystem: Naphthalene degradation

1. 3,4-Dihydroxyphenylglycolaldehyde Reductase, EC 1.1.1.1
   3,4-Dihydroxymandelaldehyde + NADH + H+ <-> 3,4-Dihydroxyphenylethyleneglycol + NAD  (cytosol)
   Genes: reh:H16_B1699 or blf:BLIF_0541 or ret:RHE_CH00460 or afs:AFR_08615
2. 3-Fumarylpyruvate Fumarylhydrolase, EC 3.7.1.-, 3.7.1.20, 3.7.1.5
   3-Fumarylpyruvate + H2O -> Pyruvate + H+ + Fumarate  (cytosol)
   Genes: gao:A2G06_03065
Subsystem: Tyrosine metabolism

1. Retinol Dehydrogenase, EC 1.1.1.1, 1.1.1.105
   Retinol + NAD <-> Retinal + NADH + H+  (cytosol)
   Genes: reh:H16_B1699 or blf:BLIF_0541 or ret:RHE_CH00460 or afs:AFR_08615
Subsystem: Retinol metabolism

1. Acrylamidase, EC 3.5.1.4
   Acrylamide + H2O -> Acrylate + NH3  (cytosol)
   Genes: lagg:B0E33_10030 or vei:Veis_0353
2. rxn03704, EC 1.13.11.2
   3-Vinylcatechol + O2 -> 2-Hydroxy-6-oxoocta-2,4,7-trienoate + H+  (cytosol)
   Genes: ard:AXF14_02370
Subsystem: Styrene degradation

1. 5-fluoromuconolactone lactonohydrolase, EC 3.1.1.45
   5-Fluoromuconolactone + H2O <-> F- + 2 H+ + Maleylacetate  (cytosol)
   Genes: llu:AKJ09_01258 or bop:AXW83_24190
2. 4-fluoromuconolactone lactonohydrolase, EC 3.1.1.45
   4-Fluoromuconolactone + H2O <-> 2 H+ + F- + Maleylacetate  (cytosol)
   Genes: llu:AKJ09_01258 or bop:AXW83_24190
Subsystem: Fluorobenzoate degradation

1. Dienelactone Hydrolase, EC 3.1.1.45
   2-Chloro-5-methyl-cis-dienelactone + H2O <-> 2-Chloro-5-methylmaleylacetate + H+  (cytosol)
   Genes: llu:AKJ09_01258 or bop:AXW83_24190
2. Dienelactone Hydrolase, EC 3.1.1.45
   3-Chloro-2-methylmaleylacetate + H+ -> 3-Chloro-2-methyldienelactone + H2O  (cytosol)
   Genes: llu:AKJ09_01258 or bop:AXW83_24190
Subsystem: Toluene degradation

1. ATP:molybdopterin adenylyltransferase, EC 2.7.7.75
   Molybdopterin + ATP <-> 5'-O-{[({[(5aR,8R,9aR)-2-amino-4-oxo-6-sulfanyl-7-sulfido-3,5,5a,8,9a,10-hexahydro-4H-pyrano[3,2-g]pteridin-8-yl]methoxy}phosphinato)oxy]phosphinato}adenosine + PPi  (cytosol)
   Genes: acm:AciX9_3605 or rpne:NCTC8284_03738
2. Adenylyl-Molybdopterin:Molybdate Molybdate Transferase (Amp-Forming), EC 2.10.1.1
   Molybdate + H+ + 5'-O-{[({[(5aR,8R,9aR)-2-amino-4-oxo-6-sulfanyl-7-sulfido-3,5,5a,8,9a,10-hexahydro-4H-pyrano[3,2-g]pteridin-8-yl]methoxy}phosphinato)oxy]phosphinato}adenosine <-> Mo-molybdopterin + H2O + AMP  (cytosol)
   Genes: lxl:KDY119_03503 or lxl:KDY119_02433 or acq:AM609_09715 or ard:AXF14_03090 or iva:Isova_2221 or aai:AARI_04680
Subsystem: molybdenum cofactor biosynthesis

1. Hydroxymethylglutaryl Coa Synthase, Mitochondrial, EC 2.3.3.10, 4.1.3.5
   Acetoacetyl-CoA + H2O + Acetyl-CoA -> HMG-CoA + CoA + H+  (cytosol)
   Genes: ard:AXF14_08795
Subsystem: Synthesis and degradation of ketone bodies

1. Udp-N-Acetyl-D-Glucosamine:Undecaprenyl-Phosphate N-Acetyl-D-Glucosamine Phosphotransferase, EC 2.7.8.33
   UDP-N-acetylglucosamine + Undecaprenylphosphate <-> Undecaprenyl diphospho N-acetyl-glucosamine + UMP  (cytosol)
   Genes: tfu:Tfu_2028 or gme:Gmet_2161 or ard:AXF14_07670
Subsystem: enterobacterial common antigen biosynthesis

1. glutarate-semialdehyde:NAD+ oxidoreductase, EC 1.2.1.20
   5-Oxopentanoate + H2O + NAD <-> Glutarate + NADH + 2 H+  (cytosol)
   Genes: ard:AXF14_10615 or ard:AXF14_00955
Subsystem: Lysine degradation

1. Pyruvate Dehydrogenase, EC 1.2.1.-, 1.2.1.M10, 1.2.4.1
   NAD + CoA + Pyruvate <-> NADH + CO2 + Acetyl-CoA  (cytosol)
   Genes: cag:Cagg_1128 or ard:AXF14_09790 or ard:AXF14_10010 or kos:KORDIASMS9_03088 or dru:Desru_3401
Subsystem: pyruvate fermentation to acetate and lactate I

1. 2-Oxoglutarate dehydrogenase complex, EC 1.2.1.M9, 1.2.4.2, 1.8.1.4
   NAD + CoA + 2-Oxoglutarate <-> Succinyl-CoA + NADH + CO2  (cytosol)
   Genes: cag:Cagg_1128 or ard:AXF14_10010 or ard:AXF14_01190 or kos:KORDIASMS9_03088 or ard:AXF14_10005 or dru:Desru_3401
Subsystem: superpathway of cytosolic glycolysis (plants), pyruvate dehydrogenase and TCA cycle

1. D-Arabinose-5-Phosphate Aldose-Ketose-Isomerase, EC 5.3.1.13
   D-Ribulose5-phosphate <-> D-Arabinose5-phosphate  (cytosol)
   Genes: metr:BSY238_981
Subsystem: superpathway of (Kdo)2-lipid A biosynthesis

1. Itaconate--CoA ligase (ADP-forming), EC 6.2.1.5
   Itaconate + ATP + CoA <-> Itaconyl-CoA + ADP + Phosphate  (cytosol)
   Genes: ard:AXF14_00935 or ard:AXF14_00930
Subsystem: C5-Branched dibasic acid metabolism

1. 1-deoxy-1-imino-D-erythrose 4-phosphate synthase, EC 2.2.1.1
   Aminofructose 6-phosphate + ribose-5-phosphate <-> Iminoerythrose 4-phosphate + Sedoheptulose7-phosphate  (cytosol)
   Genes: ard:AXF14_07040 or apv:Apar_0129
Subsystem: Biosynthesis of ansamycins

1. Glu-Trna(Gln):L-Glutamine Amido-Ligase(Adp-Forming), EC 6.3.5.7
   Glu-tRNA(Gln) + H2O + ATP + L-Glutamine <-> Gln-tRNA(Gln) + ADP + Phosphate + L-Glutamate + H+  (cytosol)
   Genes: ard:AXF14_00420 or ard:AXF14_00410 or ard:AXF14_00415
2. Asp-tRNA(Asn):L-glutamine amido-ligase (ADP-forming), EC 6.3.5.6
   Asn-tRNA(Asn) + ADP + Phosphate + L-Glutamate + 2 H+ <-> Asp-tRNA(Asn) + H2O + ATP + L-Glutamine  (cytosol)
   Genes: ard:AXF14_00420 or ard:AXF14_00410 or ard:AXF14_00415
Subsystem: Aminoacyl-tRNA biosynthesis

1. 3-Ketolactose Hydrolase, EC 3.2.1.23
   3-Ketolactose + H2O <-> 3-Keto-beta-D-galactose + beta-D-Glucose  (cytosol)
   Genes: ard:AXF14_07885 or ard:AXF14_12465 or alus:STSP2_02529
Subsystem: lactose degradation II

1. Dtdp-3-Amino-3,4,6-Trideoxy-D-Glucose:2-Oxoglutarate Aminotransferase, EC 2.6.1.-
   dTDP-3-oxo-4,6-dideoxy-D-glucose + L-Glutamate <-> dTDP-3-amino-3,4,6-trideoxy-D-glucose + 2-Oxoglutarate  (cytosol)
   Genes: salj:SMD11_1659
Subsystem: Polyketide sugar unit biosynthesis

1. Atech2, EC 4.2.1.119, 4.2.1.17, 4.2.1.55
   3-Hydroxybutanoyl-CoA <-> H2O + Crotonyl-CoA  (cytosol)
   Genes: dex:HWD60_13890
Subsystem: unsaturated, even numbered fatty acid beta-oxidation

1. O3-Acetyl-L-serine acetate-lyase (adding hydrogen sulfide), EC 2.5.1.47
   O-Acetyl-L-serine + Selenide <-> Selenocysteine + Acetate  (cytosol)
   Genes: ard:AXF14_08365 or pfla:Pflav_073950
Subsystem: superpathway of seleno-compound metabolism

1. Phosphoenolpyruvate 2,3-phosphonomutase, EC 5.4.2.9
   3-Phosphonopyruvate -> Phosphoenolpyruvate + H+  (cytosol)
   Genes: ard:AXF14_02085
2. 3-phosphonopyruvate carboxy-lyase, EC 4.1.1.82
   H+ + 3-Phosphonopyruvate -> Phosphonoacetaldehyde + CO2  (cytosol)
   Genes: ard:AXF14_02095
Subsystem: Phosphonate and phosphinate metabolism

1. R06113, EC 3.2.1.122, 3.2.1.93
   H2O + Trehalose 6-phosphate <-> beta-D-Glucose + beta-D-Glucose 6-phosphate  (cytosol)
   Genes: ard:AXF14_08500
Subsystem: trehalose degradation I (low osmolarity)

1. 4-Methylcatechol:oxygen 2,3-oxidoreductase(decyclizing), EC 1.13.11.2
   4-Methylcatechol + O2 -> 2-Hydroxy-5-methyl-cis,cis-muconic semialdehyde + H+  (cytosol)
   Genes: ard:AXF14_02370
2. 3-Methylcatechol:oxygen 2,3-oxidoreductase(decyclizing), EC 1.13.11.2
   3-Methylcatechol + O2 -> 2-Hydroxy-6-oxo-hept-2,4-dienoate + H+  (cytosol)
   Genes: ard:AXF14_02370
Subsystem: Xylene degradation

1. rxn03942, EC 2.3.-.-
   N6,N6,O-Trimethylpuromycin-5'-phosphate + Acetyl-CoA -> N-Acetyl-N6,N6,O-tridemethylpuromycin-5'-phosphate + CoA + H+  (cytosol)
   Genes: ag:AAA64928
Subsystem: Puromycin biosynthesis

1. clavulanate:NADP+ oxidoreductase
   Clavulanate-9-aldehyde + NADPH + H+ <-> Clavulanate + NADP  (cytosol)
   Genes: sclf:BB341_07840
Subsystem: Clavulanic acid biosynthesis

1. FMN reductase, EC 1.5.1.-, 1.5.1.29, 1.5.1.38
   NADPH + FMN + H+ <-> FMNH2 + NADP  (cytosol)
   Genes: ard:AXF14_06050 or ard:AXF14_01085
Subsystem: Butirosin and neomycin biosynthesis

1. Estrone 3-sulfate sulfohydrolase, EC 3.1.6.1, 3.1.6.2
   Estrone 3-sulfate + H2O -> Estrone + Sulfate + H+  (cytosol)
   Genes: vir:X953_15095
Subsystem: Steroid hormone biosynthesis

1. Propanoyl-Coa:Nadp+ 2-Oxidoreductase, Nucleus, EC 1.3.1.-, 1.3.1.84
   NADP + Propionyl-CoA <-> NADPH + H+ + Acrylyl-CoA  (cytosol)
   Genes: ccx:COCOR_03605
Subsystem: Carbon fixation pathways in prokaryotes

1. octanoyl-[acp]:protein N6-octanoyltransferase, EC 2.3.1.181
   Apoprotein + Octanoyl-ACP <-> Protein N6-(octanoyl)lysine + H+ + ACP  (cytosol)
   Genes: ard:AXF14_09995
Subsystem: Lipoic acid metabolism

1. N-Acetyl-D-galactosaminyl-(N-acetylneuraminyl)-D-galactosyl-D- glucosylceramide N-acetylhexosaminohydrolase, EC 3.2.1.52
   GM2 + H2O <-> N-Acetyl-beta-D-galactosamine + GM3  (cytosol)
   Genes: gdj:Gdia_1396
Subsystem: Glycosphingolipid biosynthesis - ganglio series

1. Trans-Rxn0-239.Cp
   Nitrite [extracellular] + Nitrate [extracellular] <-> Nitrite [cytosol] + Nitrate [cytosol]
Subsystem: nitrate reduction I (denitrification)

1. Udp-N-Acetyl-D-Mannosamine:N-Acetyl-Beta-D-Glucosaminyldiphosphoundecaprenol Beta-1,4-N-Acetylmannosaminyltransferase, EC 2.4.1.187
   Undecaprenyl diphospho N-acetyl-glucosamine + UDP-N-acetyl-D-mannosamine <-> N-Acetyl-beta-D-mannosaminyl-1,4-N-acetyl-D- glucosaminyldiphosphoundecaprenol + UDP  (cytosol)
Subsystem: poly(ribitol phosphate) wall teichoic acid biosynthesis I (B. subtilis)

1. Geranyl-Diphosphate Diphosphate-Lyase [Cyclizing, (-)-Endo-Fenchol-Forming], EC 4.2.3.10
   H2O + Geranyldiphosphate <-> Fenchyl alcohol + PPi + H+  (cytosol)
Subsystem: Monoterpenoid biosynthesis

1. Farnesyl Diphosphate:Isopentenyl Diphosphate Farnesyl Cistransferase, EC 2.5.1.-
   Isopentenyldiphosphate + Farnesyldiphosphate -> trans,trans,cis-Geranylgeranyl diphosphate + PPi + H+  (cytosol)
Subsystem: rubber biosynthesis

1. Dihydrodipicolinic Acid Synthase, EC 4.2.1.52
   Pyruvate + L-Aspartate4-semialdehyde -> 2 H2O + H+ + Dihydrodipicolinate  (cytosol)
Subsystem: L-lysine biosynthesis I

1. acyl-[acyl-carrier-protein] synthetase  (n-C10:0), EC 6.2.1.20
   Decanoate + ATP + ACP <-> PPi + AMP + H+ + Decanoyl-ACP  (cytosol)
Subsystem: 9-decynoate biosynthesis

1. R09996
   2 NO <-> O2 + N2  (cytosol)
Subsystem: nitrite-dependent anaerobic methane oxidation

1. RXN-9458.ce
   2 Fe2+ [extracellular] <-> 2 Fe2+ [cytosol]
Subsystem: iron reduction and absorption

1. Reduced Flavodoxin:Dinitrogen Oxidoreductase (Atp-Hydrolysing), EC 1.19.6.1
   H2O + ATP + 7 H+ + N2 + 6 Reduced-flavodoxins <-> ADP + Phosphate + 2 NH3 + 6 Oxidized-flavodoxins  (cytosol)
Subsystem: nitrogen fixation II (flavodoxin)

1. L-Citrulline N5-carbamoyldihydrolase, EC 3.5.1.20
   H2O + 2 H+ + Citrulline <-> CO2 + NH3 + Ornithine  (cytosol)
Subsystem: L-proline biosynthesis II (from arginine)